Glycine, serine and threonine metabolism in an organism or community that the file does not name
Subsystem of iNJ661_middlebrook_ficha2 (rocobull/Trabalho_BS_Grupo1), a genome-scale metabolic model of an organism or community that the file does not name. It holds 3 reactions.
The model file names no subsystems; reactions are grouped by the subsystem or pathway that their identifiers have in BiGG, VMH, KEGG or MetaCyc, so a group may be only a fragment of its pathway.

1. betaine-aldehyde dehydrogenase (BETALDHx), EC 1.2.1.8
   Betaine aldehyde + H2O + NAD+ → Glycine betaine + 2 H+ + NADH  (cytoplasm)

2. glycine-cleavage system (lipoamide) irreversible (GCC2), EC 2.1.2.10
   S-aminomethyldihydrolipoamide + 5,6,7,8-Tetrahydrofolate → Dihydrolipoamide + 5,10-Methylenetetrahydrofolate + Ammonium  (cytoplasm)

3. glycine-cleavage complex (GCCa), EC 1.4.4.2
   Glycine + H+ + Lipoylprotein → S-Aminomethyldihydrolipoylprotein + CO2  (cytoplasm)